Pathway: RNA degradation - Klebsiella pneumoniae KCTC 2242
KEGG pathway kpo03018
Organism: Klebsiella pneumoniae KCTC 2242 (Prokaryotes > Bacteria > Enterobacteria > Klebsiella)
Derived from the reference map by orthology, which does not show that the pathway is active here.
Only part of this genome's gene assignments is listed here.
Class: Genetic Information Processing > Folding, sorting and degradation

Genes
  KPN2242_24005: putative 6-phosphofructokinase [K00850; EC 2.7.1.11]
  KPN2242_24160: 6-phosphofructokinase [K00850; EC 2.7.1.11]
  KPN2242_17195: polyphosphate kinase [K00937; EC 2.7.4.1]
  KPN2242_20945: polynucleotide phosphorylase/polyadenylase [K00962; EC 2.7.7.8]
  pcnB (KPN2242_03155): poly(A) polymerase I [K00970; EC 2.7.7.19]
  eno (KPN2242_18630): enolase [K01689; EC 4.2.1.11]
  rho (KPN2242_24430): transcription termination factor Rho [K03628]
  KPN2242_24585: ATP-dependent DNA helicase RecQ [K03654; EC 5.6.2.4]
  hfq (KPN2242_00905): RNA-binding protein Hfq [K03666]
  KPN2242_24420: ATP-dependent RNA helicase RhlB [K03732; EC 5.6.2.7]
  dnaK (KPN2242_02495): molecular chaperone DnaK [K04043]
  groEL (KPN2242_00730): chaperonin GroEL [K04077; EC 5.6.1.7]
  KPN2242_20935: ATP-dependent RNA helicase DeaD [K05592; EC 5.6.2.7]
  rne (KPN2242_08480): ribonuclease E [K08300; EC 3.1.26.12]
  KPN2242_06960: ATP-dependent RNA helicase RhlE [K11927; EC 5.6.2.7]
  KPN2242_00945: exoribonuclease R [K12573; EC 3.1.13.1]
  KPN2242_12230: hypothetical protein [K22468; EC 2.7.4.34]
